LPL_RA8 (Devlin-Moyer/macaw): 4-amino-2-methyl-5-diphosphomethylpyrimidine biosynthesis (yeast)
Organism: Lactiplantibacillus plantarum WCFS1
3 reactions and 3 genes.

1. pyridoxal reductase;pyridoxine 4-dehydrogenase/pyridoxal reductase (PYRIDOXINE-4-DEHYDROGENASE-RXN), EC 1.1.1.65
   NADP+ + pyridoxine ⇌ NADPH + H+ + pyridoxal  (system)
   Genes: lp_0137

2. HMP-P kinase;hydroxymethylpyrimidine phosphate (HMP-P) kinase;4-amino-2-methyl-5-hydroxymethylpyrimidine phosphate kinase;4-amino-2-methyl-5-phosphomethylpyrimidine kinase (PYRIMSYN3-RXN), EC 2.7.4.7
   4-amino-2-methyl-5-(phosphooxymethyl)pyrimidine + ATP → ADP + 4-amino-2-methyl-5-(diphosphomethyl)pyrimidine  (system)
   Genes: lp_0114

3. phosphoribosylpyrophosphate amidotransferase;amidophosphoribosyltransferase (PRPPAMIDOTRANS-RXN), EC 2.4.2.14
   5-phospho-beta-D-ribosylamine + L-glutamate + diphosphate ⇌ L-glutamine + 5-phospho-alpha-D-ribose 1-diphosphate + H2O  (system)
   Genes: lp_2723